Purine catabolism in Gemella morbillorum M424
Subsystem of AGORA 1.03 Gemella morbillorum M424, a genome-scale metabolic model of Gemella morbillorum M424. It holds 7 reactions and 5 genes.

reaction | equation | compartment | EC | gene rule | PMID
Purine-Nucleoside Phosphorylase (Deoxyadenosine) | 2-deoxyadenosine + hydrogenphosphate <=> 2-Deoxy-D-ribose 1-phosphate + Adenine | cytosol | 2.4.2.1 | g.2334.peg.984 or g.2334.peg.1023 | -
Purine-Nucleoside Phosphorylase (Deoxyguanosine) | Deoxyguanosine + hydrogenphosphate <=> 2-Deoxy-D-ribose 1-phosphate + Guanine | cytosol | 2.4.2.1, 2.4.2.4 | g.2334.peg.1023 or g.2334.peg.984 | -
Purine-Nucleoside Phosphorylase (Deoxyinosine) | Deoxyinosine + hydrogenphosphate <=> 2-Deoxy-D-ribose 1-phosphate + Hypoxanthine | cytosol | 2.4.2.1, 2.4.2.4 | g.2334.peg.984 or g.2334.peg.1023 | -
Purine-Nucleoside Phosphorylase (Inosine) | Inosine + hydrogenphosphate <=> Hypoxanthine + alpha-D-Ribose 1-phosphate | cytosol | 2.4.2.1, 2.4.2.15 | g.2334.peg.984 or g.2334.peg.1023 | -
Purine-Nucleoside Phosphorylase (Guanosine) | Guanosine + hydrogenphosphate <=> Guanine + alpha-D-Ribose 1-phosphate | cytosol | 2.4.2.1, 2.4.2.15 | g.2334.peg.984 or g.2334.peg.1023 | -
Guanine Deaminase | Guanine + Water + proton => Ammonium + Xanthine | cytosol | 3.5.4.3 | g.2334.peg.1206 | -
Xanthine phosphoribosyltransferase, reversible | Diphosphate + Xanthosine 5-phosphate <=> 5-Phospho-alpha-D-ribose 1-diphosphate + Xanthine | cytosol | - | g.2334.peg.116 or g.2334.peg.322 | -

Genes: g.2334.peg.1206, g.2334.peg.984, g.2334.peg.1023, g.2334.peg.116, g.2334.peg.322